RNA polymerase - Listeria monocytogenes 10403S (serotype 1/2a)
KEGG pathway lmt03020
Organism: Listeria monocytogenes 10403S (serotype 1/2a) (Prokaryotes > Bacteria > Bacilli > Listeria)
Projected from a reference pathway through KEGG orthologs, so not all of it need apply to this organism.
Class: Genetic Information Processing > Transcription

[Genes]
* LMRG_02651: DNA-directed RNA polymerase beta subunit [K03043; EC 2.7.7.6]
* LMRG_02650: DNA-directed RNA polymerase beta' subunit [K03046; EC 2.7.7.6]
* LMRG_02150: DNA-directed RNA polymerase alpha subunit [K03040; EC 2.7.7.6]
* LMRG_00973: DNA-directed RNA polymerase omega subunit [K03060; EC 2.7.7.6]
* LMRG_02709: DNA-directed RNA polymerase delta subunit [K03048]
